Galactose metabolism - Streptococcus pneumoniae Hungary19A 6 (serotype 19A)
KEGG pathway spv00052
Organism: Streptococcus pneumoniae Hungary19A 6 (serotype 19A) (Prokaryotes > Bacteria > Bacilli > Streptococcus)
The steps and any description are KEGG's general ones. This genome's genes are matched to them by orthology.
Class: Metabolism > Carbohydrate metabolism

Galactose degradation, Leloir pathway, galactose => alpha-D-glucose-1P (module M00632, complete in this genome)
1) D-Galactose <=> alpha-D-Galactose (R10619, EC 5.1.3.3). Catalysed by aldose 1-epimerase: SPH_0172.
2) alpha-D-Galactose => alpha-D-Galactose 1-phosphate. ATP + alpha-D-Galactose <=> ADP + alpha-D-Galactose 1-phosphate (R01092, EC 2.7.1.6). Catalysed by galactokinase: galK (SPH_1969).
3) alpha-D-Galactose 1-phosphate + UDP-glucose <=> UDP-alpha-D-galactose + D-Glucose 1-phosphate. UDP-glucose + alpha-D-Galactose 1-phosphate <=> D-Glucose 1-phosphate + UDP-alpha-D-galactose (R00955, EC 2.7.7.12). Catalysed by UDPglucose--hexose-1-phosphate uridylyltransferase: galT (SPH_1968).
4) UDP-alpha-D-galactose <=> UDP-glucose. UDP-glucose <=> UDP-alpha-D-galactose (R00291, EC 5.1.3.2). Catalysed by UDP-glucose 4-epimerase: galE (SPH_1720).

Further reactions
  D-Tagatose 6-phosphate <=> D-Tagatose 1,6-bisphosphate. D-Tagatose 6-phosphate + ATP <=> D-Tagatose 1,6-bisphosphate + ADP (R03236, EC 2.7.1.11, 2.7.1.144). Catalysed by 6-phosphofructokinase 1: pfkA (SPH_1003); tagatose 6-phosphate kinase: lacC (SPH_1309).
  D-Tagatose 1,6-bisphosphate <=> Glycerone phosphate + D-Glyceraldehyde 3-phosphate (R01069, EC 4.1.2.40). Catalysed by tagatose 1,6-diphosphate aldolase: lacD (SPH_1308).
  D-Tagatose 6-phosphate <=> D-Tagatose 1,6-bisphosphate. CTP + D-Tagatose 6-phosphate <=> CDP + D-Tagatose 1,6-bisphosphate (R03237, EC 2.7.1.11). Catalysed by 6-phosphofructokinase 1: pfkA.
  D-Tagatose 6-phosphate <=> D-Tagatose 1,6-bisphosphate. UTP + D-Tagatose 6-phosphate <=> UDP + D-Tagatose 1,6-bisphosphate (R03238, EC 2.7.1.11). Catalysed by 6-phosphofructokinase 1: pfkA.
  D-Tagatose 6-phosphate <=> D-Tagatose 1,6-bisphosphate. ITP + D-Tagatose 6-phosphate <=> IDP + D-Tagatose 1,6-bisphosphate (R03239, EC 2.7.1.11). Catalysed by 6-phosphofructokinase 1: pfkA.
  Lactose => alpha-D-Glucose + D-Galactose. Lactose + H2O <=> alpha-D-Glucose + D-Galactose (R01678, EC 3.2.1.23). Catalysed by beta-galactosidase: SPH_0741.
  alpha-D-Glucose <=> alpha-D-Glucose 6-phosphate. ATP + alpha-D-Glucose <=> ADP + alpha-D-Glucose 6-phosphate (R01786, EC 2.7.1.2). Catalysed by glucokinase: SPH_0763.
  Lactose => Lactose 6'-phosphate. Protein N(pi)-phospho-L-histidine + Lactose <=> Protein histidine + Lactose 6'-phosphate (R04393, EC 2.7.1.207). Catalysed by lactose PTS system EIIA component: SPH_0588, SPH_1306; lactose PTS system EIICB component: SPH_0590, SPH_1305.
  Lactose 6'-phosphate => D-Galactose 6-phosphate. Lactose 6'-phosphate + H2O <=> beta-D-Glucose + D-Galactose 6-phosphate (R03256, EC 3.2.1.85). Catalysed by 6-phospho-beta-galactosidase: lacG1 (SPH_0589), lacG2 (SPH_1304).
  D-Galactose 6-phosphate <=> D-Tagatose 6-phosphate (R03240, EC 5.3.1.26). Catalysed by galactose-6-phosphate isomerase: lacB (SPH_1310), lacA (SPH_1311).
  Galactan => D-Galactose. Galactan + H2O <=> D-Galactose + Galactan (R01105, EC 3.2.1.23). Catalysed by beta-galactosidase: SPH_0741; beta-galactosidase: SPH_0166.
  alpha-D-Galactosyl-(1->3)-1D-myo-inositol <=> D-Galactose + myo-Inositol. alpha-D-Galactosyl-(1->3)-1D-myo-inositol + H2O <=> myo-Inositol + D-Galactose (R01194, EC 3.2.1.22). Catalysed by alpha-galactosidase: SPH_2015.
  Raffinose => Sucrose. Raffinose + H2O <=> D-Galactose + Sucrose (R01103, EC 3.2.1.22). Catalysed by alpha-galactosidase: SPH_2015.
  Sucrose => D-Glucose + D-Fructose. Sucrose + H2O <=> D-Fructose + D-Glucose (R00801, EC 3.2.1.26). Catalysed by beta-fructofuranosidase: SPH_1832, SPH_1909.
  Raffinose => Melibiose. Raffinose + H2O <=> Melibiose + D-Fructose (R02410, EC 3.2.1.26). Catalysed by beta-fructofuranosidase: SPH_1832, SPH_1909.
  Melibiose => D-Galactose + D-Glucose. Melibiose + H2O <=> D-Galactose + D-Glucose (R01101, EC 3.2.1.22). Catalysed by alpha-galactosidase: SPH_2015.
  Stachyose => D-Galactose + Raffinose. Stachyose + H2O <=> Raffinose + D-Galactose (R03634, EC 3.2.1.22). Catalysed by alpha-galactosidase: SPH_2015.
  Stachyose => D-Gal alpha 1->6D-Gal alpha 1->6D-Glucose. Stachyose + H2O <=> D-Gal alpha 1->6D-Gal alpha 1->6D-Glucose + D-Fructose (R03635, EC 3.2.1.26). Catalysed by beta-fructofuranosidase: SPH_1832, SPH_1909.
  D-Gal alpha 1->6D-Gal alpha 1->6D-Glucose => Melibiose + D-Galactose. D-Gal alpha 1->6D-Gal alpha 1->6D-Glucose + H2O <=> D-Galactose + Melibiose (R05549, EC 3.2.1.22). Catalysed by alpha-galactosidase: SPH_2015.
  D-Glucose 1-phosphate <=> UDP-glucose. UTP + D-Glucose 1-phosphate <=> Diphosphate + UDP-glucose (R00289, EC 2.7.7.9). Catalysed by UTP--glucose-1-phosphate uridylyltransferase: galU (SPH_2279).
  D-Glucose 1-phosphate <=> alpha-D-Glucose 6-phosphate (R00959, EC 5.4.2.2). Catalysed by phosphoglucomutase: SPH_1610.
  3-beta-D-Galactosyl-sn-glycerol <=> Glycerol + D-Galactose. 3-beta-D-Galactosyl-sn-glycerol + H2O <=> D-Galactose + Glycerol (R01104, EC 3.2.1.22). Catalysed by alpha-galactosidase: SPH_2015.
  Epimelibiose <=> D-Mannose + D-Galactose. Epimelibiose + H2O <=> D-Mannose + D-Galactose (R01329, EC 3.2.1.22). Catalysed by alpha-galactosidase: SPH_2015.
  Melibiitol <=> D-Sorbitol + D-Galactose. Melibiitol + H2O <=> D-Sorbitol + D-Galactose (R02926, EC 3.2.1.22). Catalysed by alpha-galactosidase: SPH_2015.
  N-Acetyl-D-galactosamine => N-Acetyl-D-galactosamine 6-phosphate. N-Acetyl-D-galactosamine + Protein N(pi)-phospho-L-histidine <=> N-Acetyl-D-galactosamine 6-phosphate + Protein histidine (R08366, EC 2.7.1.-). Catalysed by N-acetylgalactosamine PTS system EIIA component: SPH_0432; N-acetylgalactosamine PTS system EIIB component: SPH_0434; N-acetylgalactosamine PTS system EIIC component: SPH_0435; N-acetylgalactosamine PTS system EIID component: SPH_0436.
  D-Galactosamine 6-phosphate => D-Tagatose 6-phosphate. D-Galactosamine 6-phosphate + H2O <=> D-Tagatose 6-phosphate + Ammonia (R08365, EC 3.5.99.-). Catalysed by D-galactosamine 6-phosphate deaminase/isomerase: SPH_0171.
  D-Galactosamine => D-Galactosamine 6-phosphate. D-Galactosamine + Protein N(pi)-phospho-L-histidine <=> D-Galactosamine 6-phosphate + Protein histidine (R08367, EC 2.7.1.-). Catalysed by N-acetylgalactosamine PTS system EIIA component: SPH_0432.

Modules complete in this genome
  Galactose degradation, Leloir pathway, galactose => alpha-D-glucose-1P (M00632)
  UDP-Gal biosynthesis, Gal => UDP-Gal (M00554)
